Galactose metabolism in Listeria monocytogenes serotype 7
Subsystem of Listeria_monocytogenes_serotype_7_SLCC_2482 (opencobra/cobratoolbox), a genome-scale metabolic model of Listeria monocytogenes serotype 7. It holds 7 reactions and 6 genes.

1. Galactitol-1-phosphate dehydrogenase (GLTPD), EC 1.1.1.251, 1.1.1.
   NAD+ + Galactitol 1-phosphate <-> H+ + NADH + D-Tagatose 6-phosphate  (cytosol)
   Genes: 863767.5.peg.2692 or 863767.5.peg.507 or 863767.5.peg.2691

2. b-galactosidase (LACZ), EC 3.2.1.108, 3.2.1.23
   H2O + Lactose -> D-glucose + D-Galactose  (cytosol)

3. galactokinase (GALK)
   ATP + D-Galactose -> H+ + ADP + (2R,3R,4S,5R,6R)-3,4,5-trihydroxy-6-(hydroxymethyl)oxan-2-yl phosphate  (cytosol)

4. UDPglucose--hexose-1-phosphate uridylyltransferase (UGLT), EC 2.7.7.12
   UDPglucose + (2R,3R,4S,5R,6R)-3,4,5-trihydroxy-6-(hydroxymethyl)oxan-2-yl phosphate <-> D-Glucose 1-phosphate + UDP-D-galactose(2-)  (cytosol)

5. UTP-glucose-1-phosphate uridylyltransferase (GALU)
   H+ + UTP + D-Glucose 1-phosphate <-> Diphosphate + UDPglucose  (cytosol)
   Genes: 863767.5.peg.1129

6. UDPglucose 4-epimerase (UDPG4E), EC 5.1.3.2
   UDPglucose <-> UDP-D-galactose(2-)  (cytosol)
   Genes: 863767.5.peg.2487

7. Tagatose-bisphosphate aldolase (TGBPA), EC 4.1.2.40
   D-Tagatose 1,6-biphosphate <-> Dihydroxyacetone phosphate + Glyceraldehyde 3-phosphate  (cytosol)
   Genes: 863767.5.peg.2200

Genes: 863767.5.peg.1129, 863767.5.peg.2692, 863767.5.peg.507, 863767.5.peg.2691, 863767.5.peg.2200, 863767.5.peg.2487